Pathway: Microbial metabolism in diverse environments - Desulfosudis oleivorans (part 1 of 2)
KEGG pathway dol01120
Organism: Desulfosudis oleivorans (Prokaryotes > Bacteria > Thermodesulfobacteriota > Desulfosudis)
Derived from the reference map by orthology, which does not show that the pathway is active here.
Class: Pathway map

Ectoine biosynthesis, aspartate => ectoine (module M00033, complete in this genome):
1) L-Aspartate <=> 4-Phospho-L-aspartate. ATP + L-Aspartate <=> ADP + 4-Phospho-L-aspartate (R00480, EC 2.7.2.4). Catalysed by aspartate kinase: Dole_0773, Dole_0959.
2) 4-Phospho-L-aspartate <=> L-Aspartate 4-semialdehyde. L-Aspartate 4-semialdehyde + Orthophosphate + NADP+ <=> 4-Phospho-L-aspartate + NADPH + H+ (R02291, EC 1.2.1.11). Catalysed by aspartate-semialdehyde dehydrogenase: Dole_2220.
3) L-Aspartate 4-semialdehyde <=> L-2,4-Diaminobutanoate. L-Glutamate + L-Aspartate 4-semialdehyde <=> 2-Oxoglutarate + L-2,4-Diaminobutanoate (R06977, EC 2.6.1.76). Catalysed by diaminobutyrate-2-oxoglutarate transaminase: Dole_0961.
4) L-2,4-Diaminobutanoate <=> N(gamma)-Acetyldiaminobutyrate. L-2,4-Diaminobutanoate + Acetyl-CoA <=> N(gamma)-Acetyldiaminobutyrate + CoA (R06978, EC 2.3.1.178). Catalysed by L-2,4-diaminobutyric acid acetyltransferase: Dole_0962.
5) N(gamma)-Acetyldiaminobutyrate <=> Ectoine. N(gamma)-Acetyldiaminobutyrate <=> H2O + Ectoine (R06979, EC 4.2.1.108). Catalysed by L-ectoine synthase: Dole_0960.

Pentose phosphate pathway, non-oxidative phase, fructose-6P => ribose-5P (module M00007, complete in this genome):
1) D-Fructose 6-phosphate + D-Glyceraldehyde 3-phosphate <=> D-Erythrose 4-phosphate + D-Xylulose 5-phosphate (R01067, EC 2.2.1.1). Catalysed by transketolase: Dole_0367, Dole_1130, Dole_1131.
2) D-Erythrose 4-phosphate + D-Fructose 6-phosphate <=> Sedoheptulose 7-phosphate + D-Glyceraldehyde 3-phosphate. Sedoheptulose 7-phosphate + D-Glyceraldehyde 3-phosphate <=> D-Erythrose 4-phosphate + D-Fructose 6-phosphate (R08575, EC 2.2.1.2). Catalysed by transaldolase: Dole_2486.
3) Sedoheptulose 7-phosphate + D-Glyceraldehyde 3-phosphate <=> D-Ribose 5-phosphate + D-Xylulose 5-phosphate (R01641, EC 2.2.1.1). Catalysed by transketolase: Dole_0367, Dole_1130, Dole_1131.
4) D-Xylulose 5-phosphate <=> D-Ribulose 5-phosphate. D-Ribulose 5-phosphate <=> D-Xylulose 5-phosphate (R01529, EC 5.1.3.1). Catalysed by ribulose-phosphate 3-epimerase: Dole_2229.
5) D-Ribulose 5-phosphate <=> D-Ribose 5-phosphate. D-Ribose 5-phosphate <=> D-Ribulose 5-phosphate (R01056, EC 5.3.1.6). Catalysed by ribose 5-phosphate isomerase B: Dole_1057.

Dissimilatory sulfate reduction, sulfate => H2S (module M00596, complete in this genome):
1) Sulfate <=> Adenylyl sulfate. ATP + Sulfate <=> Diphosphate + Adenylyl sulfate (R00529, EC 2.7.7.4). Catalysed by sulfate adenylyltransferase: Dole_1002, Dole_1013.
2) Adenylyl sulfate <=> Sulfite. AMP + Sulfite + FAD <=> Adenylyl sulfate + FADH2 (R08553, EC 1.8.99.2). Catalysed by adenylylsulfate reductase, subunit A: Dole_0998; adenylylsulfate reductase, subunit B: Dole_0997.
3) Sulfite <=> Protein-trisulfide. Protein-trisulfide + NAD+ + 3 H2O <=> Protein dithiol + Sulfite + NADH + H+ (R00861, EC 1.8.1.22). Catalysed by dissimilatory sulfite reductase alpha subunit: Dole_2669; dissimilatory sulfite reductase beta subunit: Dole_2670.
4) Protein-trisulfide <=> Hydrogen sulfide. Hydrogen sulfide + Protein dithiol + 2 p-Benzoquinone <=> Protein-trisulfide + 2 Hydroquinone (R13227, EC 1.8.5.10). Catalysed by [DsrC]-trisulfide reductase subunit M: Dole_0450; [DsrC]-trisulfide reductase subunit K: Dole_0451; [DsrC]-trisulfide reductase subunit O: Dole_0453; [DsrC]-trisulfide reductase subunit P: Dole_0454.

Reductive citrate cycle (Arnon-Buchanan cycle) (module M00173, partly present):
1) Acetyl-CoA <=> Pyruvate. 2 Reduced ferredoxin + Acetyl-CoA + CO2 + 2 H+ <=> 2 Oxidized ferredoxin + Pyruvate + CoA (R01196, EC 1.2.7.1, 1.2.7.11). Catalysed by pyruvate ferredoxin oxidoreductase alpha subunit: Dole_1392; pyruvate ferredoxin oxidoreductase beta subunit: Dole_1391; pyruvate ferredoxin oxidoreductase delta subunit: Dole_1393; pyruvate ferredoxin oxidoreductase gamma subunit: Dole_1394; 2-oxoglutarate/2-oxoacid ferredoxin oxidoreductase subunit alpha: Dole_1065, Dole_3021; 2-oxoglutarate/2-oxoacid ferredoxin oxidoreductase subunit beta: Dole_1066, Dole_3020; pyruvate-ferredoxin/flavodoxin oxidoreductase: Dole_1453. Alternatively: Pyruvate + CoA + Oxidized flavodoxin <=> Acetyl-CoA + CO2 + Reduced flavodoxin (R10866, EC 1.2.8.1). Catalysed by pyruvate-ferredoxin/flavodoxin oxidoreductase: Dole_1453.
2) Pyruvate <=> Phosphoenolpyruvate. ATP + Pyruvate + H2O <=> AMP + Phosphoenolpyruvate + Orthophosphate (R00199, EC 2.7.9.2). Catalysed by pyruvate, water dikinase: Dole_1355, Dole_2393. Alternatively: ATP + Pyruvate + Orthophosphate <=> AMP + Phosphoenolpyruvate + Diphosphate (R00206, EC 2.7.9.1). Catalysed by pyruvate, orthophosphate dikinase: Dole_0221, Dole_2657.
3) Phosphoenolpyruvate <=> Oxaloacetate. Reaction R00345. No gene is listed for this step.
* Alternative to steps 2-3: Pyruvate <=> Oxaloacetate. ATP + Pyruvate + HCO3- <=> ADP + Orthophosphate + Oxaloacetate (R00344, EC 6.4.1.1). Catalysed by pyruvate carboxylase subunit B: Dole_0075.
4) Oxaloacetate <=> (S)-Malate. (S)-Malate + NAD+ <=> Oxaloacetate + NADH + H+ (R00342, EC 1.1.1.37). Catalysed by malate dehydrogenase: Dole_2374.
5) (S)-Malate <=> Fumarate. (S)-Malate <=> Fumarate + H2O (R01082, EC 4.2.1.2). Catalysed by fumarate hydratase, class I: Dole_0693.
6) Fumarate <=> Succinate. Quinone + Succinate <=> Hydroquinone + Fumarate (R02164, EC 1.3.5.1). Catalysed by succinate dehydrogenase flavoprotein subunit: Dole_1556; succinate dehydrogenase iron-sulfur subunit: Dole_1557; succinate dehydrogenase cytochrome b subunit: Dole_1555.
7) Succinate <=> Succinyl-CoA. ATP + Succinate + CoA <=> ADP + Orthophosphate + Succinyl-CoA (R00405, EC 6.2.1.5). Catalysed by succinyl-CoA synthetase alpha subunit: Dole_0073; succinyl-CoA synthetase beta subunit: Dole_0074.
8) Succinyl-CoA <=> 2-Oxoglutarate. 2 Reduced ferredoxin + Succinyl-CoA + CO2 + 2 H+ <=> 2 Oxidized ferredoxin + 2-Oxoglutarate + CoA (R01197, EC 1.2.7.11, 1.2.7.3). Catalysed by 2-oxoglutarate/2-oxoacid ferredoxin oxidoreductase subunit alpha: Dole_1065, Dole_3021; 2-oxoglutarate/2-oxoacid ferredoxin oxidoreductase subunit beta: Dole_1066, Dole_3020; 2-oxoglutarate ferredoxin oxidoreductase subunit delta: Dole_3022; 2-oxoglutarate ferredoxin oxidoreductase subunit gamma: Dole_3019.
9) 2-Oxoglutarate <=> Isocitrate. Isocitrate + NADP+ <=> 2-Oxoglutarate + CO2 + NADPH + H+ (R00267, EC 1.1.1.42). Catalysed by isocitrate dehydrogenase: Dole_1908.
10) Isocitrate <=> cis-Aconitate. Isocitrate <=> cis-Aconitate + H2O (R01900, EC 4.2.1.3). Catalysed by aconitate hydratase 2 / 2-methylisocitrate dehydratase: Dole_1003.
11) cis-Aconitate <=> Citrate. Citrate <=> cis-Aconitate + H2O (R01325, EC 4.2.1.3). Catalysed by aconitate hydratase 2 / 2-methylisocitrate dehydratase: Dole_1003.
12) Citrate <=> (3S)-Citryl-CoA. Reaction R01322. No gene is listed for this step.
13) (3S)-Citryl-CoA <=> Oxaloacetate + Acetyl-CoA. Reaction R00354. No gene is listed for this step.

Reductive pentose phosphate cycle (Calvin cycle) (module M00165, partly present):
1) CO2 + D-Ribulose 1,5-bisphosphate <=> 3-Phospho-D-glycerate. Reaction R00024. No gene is listed for this step.
2) 3-Phospho-D-glycerate <=> 3-Phospho-D-glyceroyl phosphate. ATP + 3-Phospho-D-glycerate <=> ADP + 3-Phospho-D-glyceroyl phosphate (R01512, EC 2.7.2.3). Catalysed by phosphoglycerate kinase: Dole_0677.
3) 3-Phospho-D-glyceroyl phosphate <=> D-Glyceraldehyde 3-phosphate. D-Glyceraldehyde 3-phosphate + Orthophosphate + NAD+ <=> 3-Phospho-D-glyceroyl phosphate + NADH + H+ (R01061, EC 1.2.1.12). Catalysed by glyceraldehyde 3-phosphate dehydrogenase (phosphorylating): Dole_0222, Dole_0500.
4) D-Glyceraldehyde 3-phosphate <=> Glycerone phosphate (R01015, EC 5.3.1.1). Catalysed by triosephosphate isomerase (TIM): Dole_0499.
5) D-Glyceraldehyde 3-phosphate + Glycerone phosphate <=> D-Fructose 1,6-bisphosphate. D-Fructose 1,6-bisphosphate <=> Glycerone phosphate + D-Glyceraldehyde 3-phosphate (R01068, EC 4.1.2.13). Catalysed by fructose-bisphosphate aldolase, class II: Dole_2284; fructose-bisphosphate aldolase / 2-amino-3,7-dideoxy-D-threo-hept-6-ulosonate synthase: Dole_1952, Dole_3187.
6) D-Fructose 1,6-bisphosphate <=> D-Fructose 6-phosphate. Reaction R00762. No gene is listed for this step.
7) D-Fructose 6-phosphate + D-Glyceraldehyde 3-phosphate <=> D-Erythrose 4-phosphate + D-Xylulose 5-phosphate. Reaction R01067 (Dole_0367, Dole_1130, Dole_1131), as in step 1 of module M00007.
8) D-Erythrose 4-phosphate + Glycerone phosphate <=> Sedoheptulose 1,7-bisphosphate. Sedoheptulose 1,7-bisphosphate <=> Glycerone phosphate + D-Erythrose 4-phosphate (R01829, EC 4.1.2.13). Catalysed by fructose-bisphosphate aldolase, class II: Dole_2284.
9) From the product of step 7: D-Erythrose 4-phosphate + D-Fructose 6-phosphate <=> Sedoheptulose 7-phosphate + D-Glyceraldehyde 3-phosphate. Reaction R08575 (Dole_2486), as in step 2 of module M00007.
10) From the product of step 8: Sedoheptulose 1,7-bisphosphate <=> Sedoheptulose 7-phosphate. Reaction R01845. No gene is listed for this step.
11) Sedoheptulose 7-phosphate + D-Glyceraldehyde 3-phosphate <=> D-Ribose 5-phosphate + D-Xylulose 5-phosphate. Reaction R01641 (Dole_0367, Dole_1130, Dole_1131), as in step 3 of module M00007.
12) D-Ribose 5-phosphate <=> D-Ribulose 5-phosphate. Reaction R01056 (Dole_1057), as in step 5 of module M00007.
13) From the product of step 11: D-Xylulose 5-phosphate <=> D-Ribulose 5-phosphate. Reaction R01529 (Dole_2229), as in step 4 of module M00007.
14) D-Ribulose 5-phosphate <=> D-Ribulose 1,5-bisphosphate. Reaction R01523. No gene is listed for this step.

Dicarboxylate-hydroxybutyrate cycle (module M00374, partly present):
1) Acetyl-CoA <=> Pyruvate. Reaction R01196 (Dole_1392, Dole_1391, Dole_1393, Dole_1394, Dole_1065, Dole_3021, Dole_1066, Dole_3020, Dole_1453), as in step 1 of module M00173.
2) Pyruvate <=> Phosphoenolpyruvate. Reaction R00199 (Dole_1355, Dole_2393), as in step 2 of module M00173.
3) Phosphoenolpyruvate <=> Oxaloacetate. Reaction R00345. No gene is listed for this step.
4) Oxaloacetate <=> (S)-Malate. Reaction R00342 (Dole_2374), as in step 4 of module M00173.
5) (S)-Malate <=> Fumarate. Reaction R01082 (Dole_0693), as in step 5 of module M00173.
6) Fumarate <=> Succinate. Reaction R02164 (Dole_1556, Dole_1557, Dole_1555), as in step 6 of module M00173.
7) Succinate <=> Succinyl-CoA. Reaction R00405 (Dole_0073, Dole_0074), as in step 7 of module M00173.
8) Succinyl-CoA <=> Succinate semialdehyde. Reaction R09280. No gene is listed for this step.
9) Succinate semialdehyde <=> 4-Hydroxybutanoic acid. Reaction R09281. No gene is listed for this step.
10) 4-Hydroxybutanoic acid <=> 4-Hydroxybutyryl-CoA. Reaction R09279. No gene is listed for this step.
11) 4-Hydroxybutyryl-CoA <=> Crotonoyl-CoA. 4-Hydroxybutyryl-CoA <=> Crotonoyl-CoA + H2O (R10782, EC 4.2.1.120). Catalysed by 4-hydroxybutyryl-CoA dehydratase / vinylacetyl-CoA-Delta-isomerase: Dole_2592.
12) Crotonoyl-CoA <=> (S)-3-Hydroxybutanoyl-CoA. Reaction R03026. No gene is listed for this step.
13) (S)-3-Hydroxybutanoyl-CoA <=> Acetoacetyl-CoA. (S)-3-Hydroxybutanoyl-CoA + NAD+ <=> Acetoacetyl-CoA + NADH + H+ (R01975, EC 1.1.1.35). Catalysed by 3-hydroxyacyl-CoA dehydrogenase: Dole_0155.
14) Acetoacetyl-CoA <=> Acetyl-CoA. 2 Acetyl-CoA <=> CoA + Acetoacetyl-CoA (R00238, EC 2.3.1.16, 2.3.1.9). Catalysed by acetyl-CoA C-acetyltransferase: Dole_0671, Dole_1476, Dole_1551, Dole_1601, Dole_1778, Dole_2160, Dole_2187; acetyl-CoA acyltransferase: Dole_0156, Dole_0224.

Pentose phosphate pathway (Pentose phosphate cycle) (module M00004, partly present):
1) beta-D-Glucose 6-phosphate <=> D-Glucono-1,5-lactone 6-phosphate. Reaction R02736 or R10907. No gene is listed for this step.
2) D-Glucono-1,5-lactone 6-phosphate <=> 6-Phospho-D-gluconate. Reaction R02035. No gene is listed for this step.
3) 6-Phospho-D-gluconate <=> D-Ribulose 5-phosphate. Reaction R01528 or R10221. No gene is listed for this step.
4) D-Ribulose 5-phosphate <=> D-Xylulose 5-phosphate. Reaction R01529 (Dole_2229), as in step 4 of module M00007.
5) From the product of step 3: D-Ribulose 5-phosphate <=> D-Ribose 5-phosphate. Reaction R01056 (Dole_1057), as in step 5 of module M00007.
6) D-Ribose 5-phosphate + D-Xylulose 5-phosphate <=> Sedoheptulose 7-phosphate + D-Glyceraldehyde 3-phosphate. Reaction R01641 (Dole_0367, Dole_1130, Dole_1131), as in step 3 of module M00007.
7) Sedoheptulose 7-phosphate + D-Glyceraldehyde 3-phosphate <=> D-Erythrose 4-phosphate + D-Fructose 6-phosphate. Reaction R08575 (Dole_2486), as in step 2 of module M00007.
8) D-Erythrose 4-phosphate + D-Xylulose 5-phosphate <=> D-Fructose 6-phosphate + D-Glyceraldehyde 3-phosphate. Reaction R01067 (Dole_0367, Dole_1130, Dole_1131), as in step 1 of module M00007.
9) D-Fructose 6-phosphate <=> alpha-D-Glucose 6-phosphate. alpha-D-Glucose 6-phosphate <=> D-Fructose 6-phosphate (R13199, EC 5.3.1.9). Catalysed by glucose-6-phosphate isomerase: Dole_1849.
10) alpha-D-Glucose 6-phosphate <=> beta-D-Glucose 6-phosphate (R02739, EC 5.3.1.9). Catalysed by glucose-6-phosphate isomerase: Dole_1849.

Reductive acetyl-CoA pathway (Wood-Ljungdahl pathway) (module M00377, partly present):
1) CO2 <=> CO. CO + H2O + 2 Oxidized ferredoxin <=> CO2 + 2 Reduced ferredoxin + 2 H+ (R07157, EC 1.2.7.4). Catalysed by anaerobic carbon-monoxide dehydrogenase catalytic subunit: Dole_1461, Dole_3185.
2) From the substrate of step 1: CO2 <=> Formate. Formate + NADP+ <=> CO2 + NADPH + H+ (R00134, EC 1.17.1.10). Catalysed by formate dehydrogenase (NADP+) beta subunit: Dole_2825.
3) Formate + Tetrahydrofolate <=> 10-Formyltetrahydrofolate. Tetrahydrofolate + Formate + ATP <=> ADP + Orthophosphate + 10-Formyltetrahydrofolate (R00943, EC 6.3.4.3). Catalysed by formate--tetrahydrofolate ligase: Dole_3059.
4) 10-Formyltetrahydrofolate <=> 5,10-Methenyltetrahydrofolate. 5,10-Methenyltetrahydrofolate + H2O <=> 10-Formyltetrahydrofolate + H+ (R01655, EC 3.5.4.9). Catalysed by methylenetetrahydrofolate dehydrogenase (NADP+) / methenyltetrahydrofolate cyclohydrolase: Dole_2033.
5) 5,10-Methenyltetrahydrofolate <=> 5,10-Methylenetetrahydrofolate. 5,10-Methylenetetrahydrofolate + NADP+ <=> 5,10-Methenyltetrahydrofolate + NADPH (R01220, EC 1.5.1.5). Catalysed by methylenetetrahydrofolate dehydrogenase (NADP+) / methenyltetrahydrofolate cyclohydrolase: Dole_2033.
6) 5,10-Methylenetetrahydrofolate <=> 5-Methyltetrahydrofolate. 5-Methyltetrahydrofolate + NAD+ <=> 5,10-Methylenetetrahydrofolate + NADH + H+ (R07168, EC 1.5.1.54). Catalysed by methylenetetrahydrofolate reductase (NADH): Dole_0458, Dole_1151, Dole_2330.
7) CO + 5-Methyltetrahydrofolate <=> Tetrahydrofolate + Acetyl-CoA. 5-Methyltetrahydrofolate + Co(I) corrinoid protein + H+ <=> Methyl-Co(III) corrinoid protein + Tetrahydrofolate (R02289, EC 2.1.1.258). Catalysed by 5-methyltetrahydrofolate corrinoid/iron sulfur protein methyltransferase: Dole_2576, Dole_2853, Dole_3182. Then: Acetyl-CoA + Co(I) corrinoid protein + H+ <=> CO + Methyl-Co(III) corrinoid protein + CoA (R08433, EC 2.3.1.169). Catalysed by acetyl-CoA synthase: Dole_3184. Alternatively: Tetrahydrofolate + Acetyl-CoA <=> 5-Methyltetrahydrofolate + CoA + CO (R10243, EC 2.1.1.258, 2.3.1.169). Catalysed by acetyl-CoA decarbonylase/synthase, CODH/ACS complex subunit delta: Dole_3186; acetyl-CoA decarbonylase/synthase, CODH/ACS complex subunit gamma: Dole_3183; acetyl-CoA synthase: Dole_3184; 5-methyltetrahydrofolate corrinoid/iron sulfur protein methyltransferase: Dole_2576, Dole_2853, Dole_3182.

Methanogenesis, methylamine/dimethylamine/trimethylamine => methane (module M00563, partly present):
1) Methylamine <=> 2-(Methylthio)ethanesulfonate. Reaction R09998. No gene is listed for this step.
2) New starting compound: Dimethylamine <=> 2-(Methylthio)ethanesulfonate. Dimethylamine + Coenzyme M <=> 2-(Methylthio)ethanesulfonate + Methylamine (R09999, EC 2.1.1.247, 2.1.1.249). Catalysed by dimethylamine corrinoid protein: Dole_0061.
3) New starting compound: Trimethylamine <=> 2-(Methylthio)ethanesulfonate. Trimethylamine + Coenzyme M <=> 2-(Methylthio)ethanesulfonate + Dimethylamine (R09124, EC 2.1.1.250). Catalysed by trimethylamine---corrinoid protein Co-methyltransferase: Dole_1106, Dole_1109, Dole_1111.
4) 2-(Methylthio)ethanesulfonate + Coenzyme B <=> Methane + Coenzyme M 7-mercaptoheptanoylthreonine-phosphate heterodisulfide. Reaction R04541. No gene is listed for this step.
5) Coenzyme M 7-mercaptoheptanoylthreonine-phosphate heterodisulfide <=> Coenzyme B. Coenzyme B + Coenzyme M + 2 Oxidized ferredoxin <=> Coenzyme M 7-mercaptoheptanoylthreonine-phosphate heterodisulfide + 2 Reduced ferredoxin + 2 H+ (R11931, EC 1.8.7.3). Catalysed by heterodisulfide reductase subunit A2: Dole_1159; heterodisulfide reductase subunit B2: Dole_1160; heterodisulfide reductase subunit C2: Dole_1161. Alternatively: Coenzyme B + Coenzyme M + 2 Coenzyme F420 + 2 Reduced ferredoxin + 2 H+ <=> Coenzyme M 7-mercaptoheptanoylthreonine-phosphate heterodisulfide + 2 Reduced coenzyme F420 + 2 Oxidized ferredoxin (R11928, EC 1.8.98.4). Catalysed by heterodisulfide reductase subunit A2: Dole_1159; heterodisulfide reductase subunit B2: Dole_1160; heterodisulfide reductase subunit C2: Dole_1161. Alternatively: Coenzyme B + Coenzyme M + 2 Reduced ferredoxin + 2 H+ <=> Coenzyme M 7-mercaptoheptanoylthreonine-phosphate heterodisulfide + 2 Oxidized ferredoxin + 2 Hydrogen (R11943, EC 1.8.98.5). Catalysed by heterodisulfide reductase subunit A2: Dole_1159; heterodisulfide reductase subunit B2: Dole_1160; heterodisulfide reductase subunit C2: Dole_1161; F420-non-reducing hydrogenase iron-sulfur subunit: Dole_1158. Alternatively: Coenzyme B + Coenzyme M + 2 Reduced ferredoxin + 2 CO2 + 2 H+ <=> Coenzyme M 7-mercaptoheptanoylthreonine-phosphate heterodisulfide + 2 Oxidized ferredoxin + 2 Formate (R11944, EC 1.8.98.6). Catalysed by heterodisulfide reductase subunit A2: Dole_1159; heterodisulfide reductase subunit B2: Dole_1160; heterodisulfide reductase subunit C2: Dole_1161; F420-non-reducing hydrogenase iron-sulfur subunit: Dole_1158.

Further reactions:
* Acetyl-CoA <=> Malonyl-CoA. ATP + Acetyl-CoA + HCO3- <=> ADP + Orthophosphate + Malonyl-CoA (R00742, EC 6.4.1.2). Catalysed by acetyl-CoA carboxylase, biotin carboxylase subunit: Dole_2179.
* (S)-Methylmalonyl-CoA <=> (R)-Methylmalonyl-CoA. (R)-Methylmalonyl-CoA <=> (S)-Methylmalonyl-CoA (R02765, EC 5.1.99.1). Catalysed by methylmalonyl-CoA/ethylmalonyl-CoA epimerase: Dole_0080.
* (R)-Methylmalonyl-CoA <=> Succinyl-CoA (R00833, EC 5.4.99.2). Catalysed by methylmalonyl-CoA mutase: Dole_0079.
* (2S)-Ethylmalonyl-CoA <=> (2R)-Ethylmalonyl-CoA (R09979, EC 5.1.99.1). Catalysed by methylmalonyl-CoA/ethylmalonyl-CoA epimerase: Dole_0080.
* Oxaloacetate + Acetyl-CoA <=> Citrate. Citrate + CoA <=> Acetyl-CoA + H2O + Oxaloacetate (R00351, EC 2.3.3.1, 2.3.3.5). Catalysed by citrate synthase: Dole_0026, Dole_1063.
* Isocitrate <=> Oxalosuccinate. Isocitrate + NADP+ <=> Oxalosuccinate + NADPH + H+ (R01899, EC 1.1.1.42). Catalysed by isocitrate dehydrogenase: Dole_1908.
* Oxalosuccinate <=> 2-Oxoglutarate. Oxalosuccinate <=> 2-Oxoglutarate + CO2 (R00268, EC 1.1.1.42). Catalysed by isocitrate dehydrogenase: Dole_1908.
* 2-Oxoglutarate <=> L-Glutamate. L-Glutamate + NADP+ + H2O <=> 2-Oxoglutarate + Ammonia + NADPH + H+ (R00248, EC 1.4.1.13, 1.4.1.4). Catalysed by glutamate dehydrogenase (NADP+): Dole_1647; glutamate synthase (NADPH) large chain: Dole_2275; glutamate synthase (NADPH) small chain: Dole_0317.
* Glycine <=> L-Serine. 5,10-Methylenetetrahydrofolate + Glycine + H2O <=> Tetrahydrofolate + L-Serine (R00945, EC 2.1.2.1). Catalysed by glycine hydroxymethyltransferase: Dole_2082.
